Terpenoid backbone biosynthesis in Streptococcus mutans SM6
Subsystem of AGORA2 Streptococcus mutans SM6, a genome-scale metabolic model of Streptococcus mutans SM6, version 2.01. It holds 6 reactions and 3 genes.

1. 4-(cytidine 5-diphospho)-2-C-methyl-D-erythritol kinase (CDPMEK), EC 2.7.1.148
   4-(cytidine 5-diphospho)-2-C-methyl-D-erythritol + ATP → 2-phospho-4-(cytidine 5-diphospho)-2-C-methyl-D-erythritol + ADP + H+  (cytosol)
   Genes: SMU82_RS06440

2. Hexaprenyl-pyrophosphate-synthase (IPFPHS), EC 2.5.1.83
   Farnesyl diphosphate + 3 Isopentenyl diphosphate → all-trans-Hexaprenyl diphosphate + 3 Diphosphate  (cytosol)

3. trans-hexaprenyltranstransferase (HEXTT), EC 2.5.1.30
   all-trans-Hexaprenyl diphosphate + Isopentenyl diphosphate → all-trans-Heptaprenyl diphosphate + Diphosphate  (cytosol)

4. all-trans-Heptaprenyltransferase (HETT), EC 2.5.1.90
   all-trans-Heptaprenyl diphosphate + Isopentenyl diphosphate → all-trans-Octaprenyl diphosphate + Diphosphate  (cytosol)

5. dimethylallyl-diphosphate:leachianone-G 2-dimethylallyltransferase (LCNGDMAT)
   Dimethylallyl diphosphate + Leachianone G ⇌ Diphosphate + Sophoraflavanone G  (cytosol)
   Genes: SMU82_RS06065

6. S-prenyl-L-cysteine:oxygen oxidoreductase (PCYSOR)
   H2O + O2 + Prenyl-L-cysteine → L-cysteine + Hydrogen peroxide + Prenal  (cytosol)
   Genes: WP_002283838.1